One subsystem of Enterococcus_faecalis (ChildrenGutMicrobialGEMs), a genome-scale metabolic model of Enterococcus faecalis: 10 reactions.

1. ATP:pantothenate 4'-phosphotransferase, EC 2.7.1.33
   ATP + PAN <=> ADP + 4-phosphopantothenate  (cytosol)
   KEGG R03018

2. phosphopantothenate-cysteine ligase, EC 6.3.2.5
   CTP + L-Cysteine + 4-phosphopantothenate => PPi + CMP + (R)-4'-Phosphopantothenoyl-L-cysteine  (cytosol)
   KEGG R04231

3. N-[(R)-4'-Phosphopantothenoyl]-L-cysteine carboxy-lyase, EC 4.1.1.36
   H+ + (R)-4'-Phosphopantothenoyl-L-cysteine => CO2 + Phosphopantetheine  (cytosol)
   KEGG R03269

4. ATP:pantetheine-4'-phosphate adenylyltransferase, EC 2.7.7.3
   ATP + Phosphopantetheine <=> PPi + Dephospho-CoA  (cytosol)
   KEGG R03035

5. ATP:dephospho-CoA 3'-phosphotransferase, EC 2.7.1.24
   ATP + Dephospho-CoA => ADP + CoA  (cytosol)
   KEGG R00130

6. [Acyl-carrier-protein] 4'-pantetheine-phosphohydrolase, EC 3.1.4.14
   Phosphopantetheine + apo-ACP => H2O + ACP  (cytosol)
   Genes: unknown gene
   KEGG R01623

7. CoA:apo-[acyl-carrier-protein] pantetheinephosphotransferase, EC 2.7.8.-
   CoA + apo-ACP <=> ACP + Adenosine 3-5-bisphosphate  (cytosol)
   KEGG R01625

8. 4 Phosphopantothenate L cysteine ligase, EC 6.3.2.5
   ATP + L-Cysteine + 4-phosphopantothenate => AMP + PPi + (R)-4'-Phosphopantothenoyl-L-cysteine  (cytosol)
   KEGG R04230

9. 5,10-Methylenetetrahydrofolate:3-methyl-2-oxobutanoate, EC 2.1.2.11
   H2O + 3-Methyl-2-oxobutanoate + 5-10-Methylenetetrahydrofolate <=> Tetrahydrofolate + 2-Dehydropantoate  (cytosol)
   KEGG R01226

10. Pantoate NADP 2 oxidoreductase, EC 1.1.1.169
   NADP + Pantoate <=> H+ + NADPH + 2-Dehydropantoate  (cytosol)
   KEGG R02472

Subsystem: Pantothenate and CoA biosynthesis